One subsystem of AGORA2 Klebsiella pneumoniae subsp pneumoniae KpQ3, a genome-scale metabolic model of Klebsiella pneumoniae subsp pneumoniae KpQ3, version 2.01: 3 reactions and 9 genes.
Reactions are grouped by the subsystem they have in other AGORA2 strains.

1. 3-Sulfoalanine Carboxy-Lyase, EC 4.1.1.15, 4.1.1.29
   L-cysteate(1-) + H+ -> CO2 + Taurine  (cytoplasm)
   Genes: WP_002916576.1

2. L-arginine:taurine amidinotransferase
   L-arginine + Taurine <-> Ornithine + Taurocyamine  (cytoplasm)
   Genes: WP_002887897.1 or WP_004147958.1 or B819_RS03075 or B819_RS23820 or WP_002913732.1 or B819_RS08780 or B819_RS16915

3. Hypotaurine:NAD+ Oxidoreductase
   H2O + Hypotaurine + NAD+ <-> H+ + NADH + Taurine  (cytoplasm)
   Genes: WP_002921271.1

Subsystem: Taurine and hypotaurine metabolism